Pathway: Biosynthesis of secondary metabolites - Amycolatopsis mediterranei S699 (part 3 of 3)
KEGG pathway amm01110
Organism: Amycolatopsis mediterranei S699 (Prokaryotes > Bacteria > Actinomycetota > Amycolatopsis)
Projected from a reference pathway through KEGG orthologs, so not all of it need apply to this organism.

## Further reactions
- S-Adenosylmethioninamine + Putrescine <=> Spermidine. S-Adenosylmethioninamine + Putrescine <=> 5'-Methylthioadenosine + Spermidine (R01920, EC 2.5.1.16). Catalysed by spermidine synthase: speE (AMES_5088).
- sn-Glycerol 3-phosphate <=> Glycerone phosphate. sn-Glycerol 3-phosphate + NAD+ <=> Glycerone phosphate + NADH + H+ (R00842, EC 1.1.1.94). Catalysed by glycerol-3-phosphate dehydrogenase (NAD(P)+): gpsA (AMES_1718).
- sn-Glycerol 3-phosphate <=> Glycerone phosphate. sn-Glycerol 3-phosphate + NADP+ <=> Glycerone phosphate + NADPH + H+ (R00844, EC 1.1.1.94). Catalysed by glycerol-3-phosphate dehydrogenase (NAD(P)+): gpsA.
- sn-Glycerol 3-phosphate <=> Glycerone phosphate. sn-Glycerol 3-phosphate + FAD <=> Glycerone phosphate + FADH2 (R00848, EC 1.1.5.3). Catalysed by glycerol-3-phosphate dehydrogenase: glpA (AMES_0924), glpA (AMES_4361), glpA (AMES_8290).
- D-Ribulose 5-phosphate <=> D-Xylulose 5-phosphate (R01529, EC 5.1.3.1). Catalysed by ribulose-phosphate 3-epimerase: rpe (AMES_2743).
- 2-Polyprenyl-6-methoxy-1,4-benzoquinone <=> 2-Polyprenyl-3-methyl-6-methoxy-1,4-benzoquinone. 2-Polyprenyl-6-methoxy-1,4-benzoquinone + S-Adenosyl-L-methionine <=> 2-Polyprenyl-3-methyl-6-methoxy-1,4-benzoquinone + S-Adenosyl-L-homocysteine (R08774). Catalysed by demethylmenaquinone methyltransferase / 2-methoxy-6-polyprenyl-1,4-benzoquinol methylase: ubiE.
- D-Fructose 6-phosphate <=> D-Fructose 1,6-bisphosphate. ATP + D-Fructose 6-phosphate <=> ADP + D-Fructose 1,6-bisphosphate (R00756, EC 2.7.1.11). Catalysed by ATP-dependent phosphofructokinase / diphosphate-dependent phosphofructokinase: pfk (AMES_2433).
- D-Fructose 1,6-bisphosphate <=> Glycerone phosphate + D-Glyceraldehyde 3-phosphate (R01068, EC 4.1.2.13). Catalysed by fructose-bisphosphate aldolase, class II: fbaA (AMES_3877), fbaA (AMES_8973).
- D-Glyceraldehyde 3-phosphate <=> Glycerone phosphate (R01015, EC 5.3.1.1). Catalysed by triosephosphate isomerase (TIM): tpiA (AMES_2772).
- D-Glyceraldehyde 3-phosphate <=> 3-Phospho-D-glyceroyl phosphate. D-Glyceraldehyde 3-phosphate + Orthophosphate + NAD+ <=> 3-Phospho-D-glyceroyl phosphate + NADH + H+ (R01061, EC 1.2.1.12). Catalysed by glyceraldehyde 3-phosphate dehydrogenase (phosphorylating): gapA (AMES_2770).
- D-Glyceraldehyde 3-phosphate + D-Fructose 6-phosphate <=> D-Erythrose 4-phosphate + D-Xylulose 5-phosphate. D-Fructose 6-phosphate + D-Glyceraldehyde 3-phosphate <=> D-Erythrose 4-phosphate + D-Xylulose 5-phosphate (R01067, EC 2.2.1.1). Catalysed by transketolase: AMES_0649, AMES_0650, AMES_2237, AMES_2238, tktA (AMES_2781).
- D-Glyceraldehyde 3-phosphate + Sedoheptulose 7-phosphate <=> D-Xylulose 5-phosphate + D-Ribose 5-phosphate. Sedoheptulose 7-phosphate + D-Glyceraldehyde 3-phosphate <=> D-Ribose 5-phosphate + D-Xylulose 5-phosphate (R01641, EC 2.2.1.1). Catalysed by transketolase: AMES_0649, AMES_0650, AMES_2237, AMES_2238, tktA.
- D-Ribose 5-phosphate <=> 5-Phospho-alpha-D-ribose 1-diphosphate. ATP + D-Ribose 5-phosphate <=> AMP + 5-Phospho-alpha-D-ribose 1-diphosphate (R01049, EC 2.7.6.1). Catalysed by ribose-phosphate pyrophosphokinase: prsA (AMES_0080), prsA (AMES_8108).
- D-Ribose 5-phosphate <=> D-Ribulose 5-phosphate (R01056, EC 5.3.1.6). Catalysed by ribose 5-phosphate isomerase B: rpiB (AMES_6709).
- D-Glyceraldehyde 3-phosphate + Sedoheptulose 7-phosphate <=> D-Erythrose 4-phosphate + D-Fructose 6-phosphate. Sedoheptulose 7-phosphate + D-Glyceraldehyde 3-phosphate <=> D-Erythrose 4-phosphate + D-Fructose 6-phosphate (R08575, EC 2.2.1.2). Catalysed by transaldolase: talA (AMES_2780).
- D-Fructose 6-phosphate <=> D-Fructose 1,6-bisphosphate. D-Fructose 1,6-bisphosphate + H2O <=> D-Fructose 6-phosphate + Orthophosphate (R00762, EC 3.1.3.11). Catalysed by fructose-1,6-bisphosphatase II: glpX (AMES_7938).
- D-Fructose 6-phosphate <=> D-Fructose 1,6-bisphosphate. Diphosphate + D-Fructose 6-phosphate <=> Orthophosphate + D-Fructose 1,6-bisphosphate (R00764, EC 2.7.1.90). Catalysed by ATP-dependent phosphofructokinase / diphosphate-dependent phosphofructokinase: pfk.
- L-2-Aminoadipate <=> 2-Oxoadipate. L-2-Aminoadipate + 2-Oxoglutarate <=> 2-Oxoadipate + L-Glutamate (R01939, EC 2.6.1.39). Catalysed by 2-aminoadipate transaminase: avtA.
- 2-Oxoadipate <=> Glutaryl-CoA. 2-Oxoadipate + CoA + NAD+ <=> Glutaryl-CoA + CO2 + NADH + H+ (R01933, EC 1.2.1.-). Catalysed by dihydrolipoyl dehydrogenase: pdhD.
- Glutaryl-CoA <=> Crotonoyl-CoA. Glutaryl-CoA + Electron-transferring flavoprotein <=> Crotonoyl-CoA + Reduced electron-transferring flavoprotein + CO2 (R02488, EC 1.3.8.6). Catalysed by glutaryl-CoA dehydrogenase: gcdH (AMES_2241), gcdH (AMES_6279), gcdH (AMES_6375).
- Cephalosporin C <=> (7R)-7-(5-Carboxy-5-oxopentanoyl)aminocephalosporinate. Cephalosporin C + H2O + Oxygen <=> (7R)-7-(5-Carboxy-5-oxopentanoyl)aminocephalosporinate + Ammonia + Hydrogen peroxide (R07400, EC 1.4.3.3). Catalysed by D-amino-acid oxidase: AMES_2653.
- Indole <=> L-Tryptophan. L-Serine + Indole <=> L-Tryptophan + H2O (R00674, EC 4.2.1.20). Catalysed by tryptophan synthase alpha chain: trpA; tryptophan synthase beta chain: trpB; tryptophan synthase beta chain: trpB.
- S-Adenosyl-L-methionine <=> S-Adenosylmethioninamine. S-Adenosyl-L-methionine + H+ <=> S-Adenosylmethioninamine + CO2 (R00178, EC 4.1.1.50). Catalysed by S-adenosylmethionine decarboxylase: speD (AMES_5089).
- L-Arginine <=> Urea + L-Ornithine. L-Arginine + H2O <=> L-Ornithine + Urea (R00551, EC 3.5.3.1). Catalysed by arginase: rocF (AMES_1749).
- Urea <=> Urea-1-carboxylate. ATP + Urea + HCO3- <=> ADP + Orthophosphate + Urea-1-carboxylate (R00774, EC 6.3.4.6). Catalysed by urea/guanidine carboxylase: AMES_2607.
- Urea-1-carboxylate <=> CO2. Urea-1-carboxylate + H2O <=> 2 CO2 + 2 Ammonia (R00005, EC 3.5.1.54). Catalysed by allophanate hydrolase: amiE (AMES_2606).
- L-Arginine <=> L-Citrulline. L-Arginine + H2O <=> L-Citrulline + Ammonia (R00552, EC 3.5.3.6). Catalysed by arginine deiminase: arcA (AMES_0145).
- L-Arginine <=> Agmatine. L-Arginine <=> Agmatine + CO2 (R00566, EC 4.1.1.19). Catalysed by arginine decarboxylase: ldcC (AMES_7339); arginine decarboxylase: ldcC (AMES_4251).
- Propanoyl-CoA <=> (S)-Methylmalonyl-CoA. ATP + Propanoyl-CoA + HCO3- <=> ADP + Orthophosphate + (S)-Methylmalonyl-CoA (R01859, EC 6.4.1.3). Catalysed by propionyl-CoA carboxylase beta subunit: AMES_3330; acetyl-CoA/propionyl-CoA/long-chain acyl-CoA carboxylase, biotin carboxylase, biotin carboxyl carrier protein: AMES_0931; propionyl-CoA/long-chain acyl-CoA carboxylase carboxyl transferase subunit: AMES_0943; acyl-CoA carboxylase epsilon subunit: AMES_0941.
- Prephenate <=> 3-(4-Hydroxyphenyl)pyruvate. Prephenate + NAD+ <=> 3-(4-Hydroxyphenyl)pyruvate + CO2 + NADH + H+ (R01728, EC 1.3.1.12). Catalysed by prephenate dehydrogenase: AMES_0305.
- Isocitrate <=> Oxalosuccinate. Isocitrate + NADP+ <=> Oxalosuccinate + NADPH + H+ (R01899, EC 1.1.1.42). Catalysed by isocitrate dehydrogenase: icd (AMES_0831).
- Oxalosuccinate <=> 2-Oxoglutarate. Oxalosuccinate <=> 2-Oxoglutarate + CO2 (R00268, EC 1.1.1.42). Catalysed by isocitrate dehydrogenase: icd.
- (S)-Malate <=> Fumarate. (S)-Malate <=> Fumarate + H2O (R01082, EC 4.2.1.2). Catalysed by fumarate hydratase, class I: AMES_2539; fumarate hydratase subunit alpha: fumA (AMES_7168); fumarate hydratase subunit beta: fumB (AMES_7169); fumarate hydratase, class II: fumC (AMES_7941).
- alpha-D-Glucose 6-phosphate <=> beta-D-Glucose 6-phosphate (R02739, EC 5.3.1.9). Catalysed by glucose-6-phosphate isomerase: pgi (AMES_2779).
- beta-D-Glucose 6-phosphate <=> D-Glucono-1,5-lactone 6-phosphate. beta-D-Glucose 6-phosphate + NADP+ <=> D-Glucono-1,5-lactone 6-phosphate + NADPH + H+ (R02736, EC 1.1.1.363, 1.1.1.49). Catalysed by glucose-6-phosphate 1-dehydrogenase: zwf (AMES_2778).
- D-Glucono-1,5-lactone 6-phosphate <=> 6-Phospho-D-gluconate. D-Glucono-1,5-lactone 6-phosphate + H2O <=> 6-Phospho-D-gluconate (R02035, EC 3.1.1.31). Catalysed by 6-phosphogluconolactonase: pgl (AMES_2776); 6-phosphogluconolactonase: AMES_5981, AMES_8933.
- 6-Phospho-D-gluconate <=> D-Ribulose 5-phosphate. 6-Phospho-D-gluconate + NADP+ <=> D-Ribulose 5-phosphate + CO2 + NADPH + H+ (R01528, EC 1.1.1.44). Catalysed by 6-phosphogluconate dehydrogenase: gnd (AMES_0003), gnd (AMES_0394).
- 6-Phospho-D-gluconate <=> D-Ribulose 5-phosphate. 6-Phospho-D-gluconate + NAD+ <=> D-Ribulose 5-phosphate + CO2 + NADH + H+ (R10221, EC 1.1.1.343). Catalysed by 6-phosphogluconate dehydrogenase: gnd.
- beta-D-Glucose 6-phosphate <=> D-Glucono-1,5-lactone 6-phosphate. beta-D-Glucose 6-phosphate + NAD+ <=> D-Glucono-1,5-lactone 6-phosphate + NADH + H+ (R10907, EC 1.1.1.363). Catalysed by glucose-6-phosphate 1-dehydrogenase: zwf.
- alpha-D-Glucose 6-phosphate <=> beta-D-Fructose 6-phosphate (R02740, EC 5.3.1.9). Catalysed by glucose-6-phosphate isomerase: pgi.
- alpha-D-Glucose 6-phosphate <=> D-Fructose 6-phosphate (R13199, EC 5.3.1.9). Catalysed by glucose-6-phosphate isomerase: pgi.
- D-Glucose 6-phosphate <=> D-Glucose. ATP + D-Glucose <=> ADP + D-Glucose 6-phosphate (R00299, EC 2.7.1.2). Catalysed by glucokinase: glk (AMES_2424), glk (AMES_6933).
- D-Glucono-1,5-lactone <=> D-Gluconic acid. D-Glucono-1,5-lactone + H2O <=> D-Gluconic acid (R01519, EC 3.1.1.17). Catalysed by gluconolactonase: AMES_1789, AMES_3865.
- D-Gluconic acid <=> 6-Phospho-D-gluconate. ATP + D-Gluconic acid <=> ADP + 6-Phospho-D-gluconate (R01737, EC 2.7.1.12). Catalysed by gluconokinase: gntK (AMES_1156).
- D-Glucose 6-phosphate <=> D-Fructose 6-phosphate (R00771, EC 5.3.1.9). Catalysed by glucose-6-phosphate isomerase: pgi.
- D-Glucose 6-phosphate <=> 1D-myo-Inositol 3-phosphate (R07324, EC 5.5.1.4). Catalysed by myo-inositol-1-phosphate synthase: AMES_9146.
- 1D-myo-Inositol 3-phosphate <=> myo-Inositol. 1D-myo-Inositol 3-phosphate + H2O <=> myo-Inositol + Orthophosphate (R01187, EC 3.1.3.25). Catalysed by myo-inositol-1(or 4)-monophosphatase: suhB (AMES_0511), suhB (AMES_2575), suhB (AMES_4007), suhB (AMES_8216).
- myo-Inositol <=> 2,4,6/3,5-Pentahydroxycyclohexanone. myo-Inositol + NAD+ <=> 2,4,6/3,5-Pentahydroxycyclohexanone + NADH + H+ (R01183, EC 1.1.1.18). Catalysed by myo-inositol 2-dehydrogenase / D-chiro-inositol 1-dehydrogenase: iolG (AMES_1876).
- Starch <=> D-Glucose 1-phosphate. Starch + Orthophosphate <=> Amylose + D-Glucose 1-phosphate (R02111, EC 2.4.1.1). Catalysed by glycogen phosphorylase: glgP (AMES_1594); 4-alpha-glucanotransferase: malQ (AMES_2563).
- Starch <=> Maltose + Dextrin. Starch <=> Dextrin + Maltose (R02112, EC 3.2.1.1). Catalysed by maltose alpha-D-glucosyltransferase / alpha-amylase: AMES_2569.
- Maltodextrin <=> Maltose. Maltodextrin + H2O <=> Maltose (R11262, EC 3.2.1.1). Catalysed by maltose alpha-D-glucosyltransferase / alpha-amylase: AMES_2569.
- alpha,alpha-Trehalose <=> D-Glucose. alpha,alpha-Trehalose + Orthophosphate <=> D-Glucose + beta-D-Glucose 1-phosphate (R02727, EC 2.4.1.64). Catalysed by alpha,alpha-trehalose phosphorylase: AMES_2946.
- L-Homoserine <=> O-Succinyl-L-homoserine. Succinyl-CoA + L-Homoserine <=> CoA + O-Succinyl-L-homoserine (R01777, EC 2.3.1.46). Catalysed by homoserine O-acetyltransferase/O-succinyltransferase: metX (AMES_7810).
- O-Succinyl-L-homoserine <=> Succinate + L-Cystathionine. O-Succinyl-L-homoserine + L-Cysteine <=> L-Cystathionine + Succinate (R03260, EC 2.5.1.48). Catalysed by cystathionine gamma-synthase: metB (AMES_0059), metB (AMES_7982).
- Succinate <=> Succinyl-CoA. ATP + Succinate + CoA <=> ADP + Orthophosphate + Succinyl-CoA (R00405, EC 6.2.1.5). Catalysed by succinyl-CoA synthetase alpha subunit: sucD (AMES_0801), sucD (AMES_4514); succinyl-CoA synthetase beta subunit: sucC (AMES_0800), sucC (AMES_4515).
- Succinate <=> Fumarate. Quinone + Succinate <=> Hydroquinone + Fumarate (R02164, EC 1.3.5.1). Catalysed by succinate dehydrogenase flavoprotein subunit: sdhA (AMES_0848), sdhA (AMES_2326), sdhA (AMES_3185); succinate dehydrogenase iron-sulfur subunit: sdhB (AMES_0847), sdhB (AMES_2327), sdhB (AMES_3186); succinate dehydrogenase cytochrome b subunit: sdhC (AMES_0850), sdhC (AMES_3184); succinate dehydrogenase membrane anchor subunit: sdhD (AMES_0849).
- L-Threonine <=> Glycine. L-Threonine <=> Glycine + Acetaldehyde (R00751, EC 4.1.2.48). Catalysed by threonine aldolase: ltaA (AMES_4700), ltaA (AMES_8938).
- L-Threonine <=> 2-Oxobutanoate. L-Threonine <=> 2-Oxobutanoate + Ammonia (R00996, EC 4.3.1.19). Catalysed by threonine dehydratase: ilvA.
- dTDP-3-amino-2,3,6-trideoxy-C-methyl-D-erythro-hexopyranos-4-ulose <=> dTDP-L-4-oxovancosamine (R06628, EC 5.1.3.-). Catalysed by 5-epimerase: rfbC.
- dTDP-3-amino-2,3,6-trideoxy-4-keto-D-glucose <=> dTDP-3-amino-4-oxo-2,3,6-trideoxy-L-allose (R11138). Catalysed by 5-epimerase: rfbC.
- gamma-Carotene <=> Chlorobactene. gamma-Carotene + 2 Acceptor <=> Chlorobactene + 2 Reduced acceptor (R07541, EC 1.3.99.39). Catalysed by carotenoid phi-ring synthase / carotenoid chi-ring synthase: crtU (AMES_4022).
- beta-Citronellol <=> (R)-(+)-Citronellal. beta-Citronellol + NAD+ <=> (R)-(+)-Citronellal + NADH + H+ (R10125, EC 1.1.1.-). Catalysed by citronellol/citronellal dehydrogenase: AMES_2861.
- Penicillin <=> Penicilloic acid. Penicillin + H2O <=> Penicilloic acid (R06363, EC 3.5.2.6). Catalysed by beta-lactamase class A: AMES_3422, AMES_5062, ampC (AMES_5065), ampC (AMES_6854).
- Fe-coproporphyrin III <=> Coproporphyrin III. Fe-coproporphyrin III + 2 H+ <=> Coproporphyrin III + Fe2+ (R11329, EC 4.99.1.9). Catalysed by protoporphyrin/coproporphyrin ferrochelatase: hemH.
- Aminofructose 6-phosphate <=> Iminoerythrose 4-phosphate. Aminofructose 6-phosphate + D-Ribose 5-phosphate <=> Iminoerythrose 4-phosphate + Sedoheptulose 7-phosphate (R06590, EC 2.2.1.1). Catalysed by transketolase: AMES_0649, AMES_0650, AMES_2237, AMES_2238, tktA.
- Iminoerythrose 4-phosphate <=> AminoDAHP. Iminoerythrose 4-phosphate + Phosphoenolpyruvate + H2O <=> AminoDAHP + Orthophosphate (R06591). Catalysed by 3,4-Dideoxy-4-amino-D-arabino-heptulosonate 7-phosphate synthase: rifH (AMES_0623).
- AminoDAHP <=> AminoDHQ. AminoDAHP <=> AminoDHQ + Orthophosphate (R06592). Catalysed by 5-deoxy-5-amino-3-dehydroquinate synthase: rifG (AMES_0622).
- AminoDHQ <=> 5-Amino-5-deoxy-3-dehydroshikimate. AminoDHQ <=> 5-Amino-5-deoxy-3-dehydroshikimate + H2O (R06593). Catalysed by 5-deoxy-5-amino-3-dehydroquinate dehydratase: rifJ (AMES_0652).
- 5-Amino-5-deoxy-3-dehydroshikimate <=> 3-Amino-5-hydroxybenzoate. 5-Amino-5-deoxy-3-dehydroshikimate <=> 3-Amino-5-hydroxybenzoate + H2O (R06595, EC 4.2.1.144). Catalysed by 3-amino-5-hydroxybenzoate synthase: rifK (AMES_0625).
- Kanosamine <=> Kanosamine 6-phosphate. ATP + Kanosamine <=> ADP + Kanosamine 6-phosphate (R06588, EC 2.7.1.179). Catalysed by kanosamine 6-kinase: rifN (AMES_0628).
- AMP <=> ADP. ATP + AMP <=> 2 ADP (R00127, EC 2.7.4.3). Catalysed by adenylate kinase: adk (AMES_0698).
- IMP <=> 1-(5'-Phosphoribosyl)-5-formamido-4-imidazolecarboxamide. IMP + H2O <=> 1-(5'-Phosphoribosyl)-5-formamido-4-imidazolecarboxamide (R01127, EC 3.5.4.10). Catalysed by phosphoribosylaminoimidazolecarboxamide formyltransferase / IMP cyclohydrolase: purH (AMES_0805).
- IMP <=> Xanthosine 5'-phosphate. IMP + NAD+ + H2O <=> Xanthosine 5'-phosphate + NADH + H+ (R01130, EC 1.1.1.205). Catalysed by IMP dehydrogenase: guaB (AMES_0769), guaB (AMES_0772).
- Xanthosine 5'-phosphate <=> Xanthine. Xanthosine 5'-phosphate + Diphosphate <=> Xanthine + 5-Phospho-alpha-D-ribose 1-diphosphate (R02142, EC 2.4.2.8). Catalysed by hypoxanthine phosphoribosyltransferase: hpt (AMES_8620).
- Xanthosine 5'-phosphate <=> Xanthosine. Xanthosine 5'-phosphate + H2O <=> Xanthosine + Orthophosphate (R02719, EC 3.1.3.5). Catalysed by 5'-nucleotidase: AMES_9053; 5'-nucleotidase: nagD (AMES_8380); 5'/3'-nucleotidase: surE (AMES_3407), surE (AMES_7700).
- Xanthosine <=> Xanthine. Xanthosine + Orthophosphate <=> Xanthine + alpha-D-Ribose 1-phosphate (R02297, EC 2.4.2.1). Catalysed by purine-nucleoside phosphorylase: punA (AMES_0905).
- L-Asparagine <=> L-Aspartate. L-Asparagine + H2O <=> L-Aspartate + Ammonia (R00485, EC 3.5.1.1). Catalysed by L-asparaginase: ansA (AMES_1720).
- Sulfate <=> Adenylyl sulfate. ATP + Sulfate <=> Diphosphate + Adenylyl sulfate (R00529, EC 2.7.7.4). Catalysed by bifunctional enzyme CysN/CysC: cysC (AMES_2816); sulfate adenylyltransferase subunit 1: cysN (AMES_6561); sulfate adenylyltransferase subunit 2: cysD (AMES_2817), cysD (AMES_6560).
- L-Asparagine <=> L-Aspartate. ATP + L-Aspartate + L-Glutamine + H2O <=> AMP + Diphosphate + L-Asparagine + L-Glutamate (R00578, EC 6.3.5.4). Catalysed by asparagine synthase (glutamine-hydrolysing): asnB (AMES_0549), asnB (AMES_1877), asnB (AMES_2170), asnB (AMES_6817).
- Ethanol <=> Acetaldehyde. Ethanol + NADP+ <=> Acetaldehyde + NADPH + H+ (R00746, EC 1.1.1.2). Catalysed by alcohol dehydrogenase (NADP+): adh (AMES_0444), adh (AMES_3948).
- Ethanol <=> Acetaldehyde. Ethanol + NAD+ <=> Acetaldehyde + NADH + H+ (R00754, EC 1.1.1.1). Catalysed by alcohol dehydrogenase, propanol-preferring: adh (AMES_3411), adh (AMES_3465).
- 5-Phosphoribosylamine <=> 5-Phospho-alpha-D-ribose 1-diphosphate. 5-Phosphoribosylamine + Diphosphate + L-Glutamate <=> L-Glutamine + 5-Phospho-alpha-D-ribose 1-diphosphate + H2O (R01072, EC 2.4.2.14). Catalysed by amidophosphoribosyltransferase: purF (AMES_4689), purF (AMES_8898).
- L-Leucine <=> 4-Methyl-2-oxopentanoate. L-Leucine + 2-Oxoglutarate <=> 4-Methyl-2-oxopentanoate + L-Glutamate (R01090, EC 2.6.1.42). Catalysed by branched-chain amino acid aminotransferase: ilvE.
- Butanoyl-CoA <=> Crotonoyl-CoA. Butanoyl-CoA + FAD <=> FADH2 + Crotonoyl-CoA (R01175, EC 1.3.3.6, 1.3.8.7). Catalysed by acyl-CoA oxidase: AMES_7958; acyl-CoA dehydrogenase: acd (AMES_1537), acd (AMES_2857), acd (AMES_3106), acd (AMES_7062), acd (AMES_7084), acd (AMES_7785), acd (AMES_8239), acd (AMES_8273).
- alpha-D-Glucose <=> beta-D-Glucose (R01602, EC 5.1.3.3). Catalysed by aldose 1-epimerase: galM (AMES_3324), galM (AMES_8305).
- beta-D-Glucose <=> beta-D-Glucose 6-phosphate. ATP + beta-D-Glucose <=> ADP + beta-D-Glucose 6-phosphate (R01600, EC 2.7.1.2). Catalysed by glucokinase: glk.
- beta-D-Glucose <=> beta-D-Glucose 6-phosphate. Polyphosphate + beta-D-Glucose <=> Polyphosphate + beta-D-Glucose 6-phosphate (R02187, EC 2.7.1.63). Catalysed by polyphosphate glucokinase: ppgK (AMES_2574).
- Apo-[acyl-carrier protein] <=> Acyl-carrier protein. CoA + Apo-[acyl-carrier protein] <=> Adenosine 3',5'-bisphosphate + Acyl-carrier protein (R01625, EC 2.7.8.7). Catalysed by holo-[acyl-carrier protein] synthase: acpS (AMES_3583).
- alpha-D-Glucose <=> alpha-D-Glucose 6-phosphate. ATP + alpha-D-Glucose <=> ADP + alpha-D-Glucose 6-phosphate (R01786, EC 2.7.1.2). Catalysed by glucokinase: glk.
- (S)-3-Hydroxybutanoyl-CoA <=> Acetoacetyl-CoA. (S)-3-Hydroxybutanoyl-CoA + NAD+ <=> Acetoacetyl-CoA + NADH + H+ (R01975, EC 1.1.1.35). Catalysed by 3-hydroxyacyl-CoA dehydrogenase / enoyl-CoA hydratase / 3-hydroxybutyryl-CoA epimerase: fadB (AMES_7775).
- alpha-D-Glucose <=> alpha-D-Glucose 6-phosphate. Polyphosphate + alpha-D-Glucose <=> Polyphosphate + alpha-D-Glucose 6-phosphate (R02189, EC 2.7.1.63). Catalysed by polyphosphate glucokinase: ppgK.
- N-Acetylornithine <=> N-Acetyl-L-glutamate 5-semialdehyde. N-Acetylornithine + 2-Oxoglutarate <=> N-Acetyl-L-glutamate 5-semialdehyde + L-Glutamate (R02283, EC 2.6.1.11). Catalysed by acetylornithine/N-succinyldiaminopimelate aminotransferase: argD (AMES_5957).
- Prunasin <=> Mandelonitrile. Prunasin + H2O <=> Mandelonitrile + D-Glucose (R02558, EC 3.2.1.21). Catalysed by beta-glucosidase: AMES_0936, AMES_1287, bglX, AMES_3954, AMES_4296, AMES_7157, AMES_7462, AMES_8483; beta-glucosidase: bglB.
- Long-chain alcohol <=> Wax ester. Long-chain acyl-CoA + Long-chain alcohol <=> CoA + Wax ester (R13459, EC 2.3.1.75). Catalysed by wax synthase / diacylglycerol O-acyltransferase: AMES_2288, AMES_2479, AMES_7745, AMES_7864.
- (R,R)-Butane-2,3-diol <=> (R)-Acetoin. (R,R)-Butane-2,3-diol + NAD+ <=> (R)-Acetoin + NADH + H+ (R02946, EC 1.1.1.4). Catalysed by (R,R)-butanediol dehydrogenase / meso-butanediol dehydrogenase / diacetyl reductase: AMES_7013.
- Prunasin <=> Amygdalin. Prunasin + D-Glucose <=> Amygdalin + H2O (R02985, EC 3.2.1.21). Catalysed by beta-glucosidase: AMES_0936, AMES_1287, bglX, AMES_3954, AMES_4296, AMES_7157, AMES_7462, AMES_8483; beta-glucosidase: bglB.
- (S)-3-Hydroxybutanoyl-CoA <=> Crotonoyl-CoA. (S)-3-Hydroxybutanoyl-CoA <=> Crotonoyl-CoA + H2O (R03026, EC 4.2.1.150, 4.2.1.17). Catalysed by enoyl-CoA hydratase: paaG (AMES_0540), paaG (AMES_1603); short-chain-enoyl-CoA hydratase: paaG (AMES_3817); 3-hydroxyacyl-CoA dehydrogenase / enoyl-CoA hydratase / 3-hydroxybutyryl-CoA epimerase: fadB.
- (S)-2-Methylbutanoyl-CoA <=> 2-Methylbut-2-enoyl-CoA. (S)-2-Methylbutanoyl-CoA + Acceptor <=> 2-Methylbut-2-enoyl-CoA + Reduced acceptor (R03172, EC 1.3.8.5, 1.3.8.7). Catalysed by acyl-CoA dehydrogenase: acd; short-chain 2-methylacyl-CoA dehydrogenase: AMES_7012, AMES_7802.
- Links (S)-2-Methylbutanoyl-CoA and CoA. (S)-2-Methylbutanoyl-CoA + Enzyme N6-(dihydrolipoyl)lysine <=> CoA + [Dihydrolipoyllysine-residue (2-methylpropanoyl)transferase] S-(2-methylbutanoyl)dihydrolipoyllysine (R03174, EC 2.3.1.168). Catalysed by 2-oxoisovalerate dehydrogenase E2 component (dihydrolipoyl transacylase): pdhC (AMES_7457), pdhC (AMES_9081).
- 5-Phosphoribosylamine <=> 5'-Phosphoribosylglycinamide. ATP + 5-Phosphoribosylamine + Glycine <=> ADP + Orthophosphate + 5'-Phosphoribosylglycinamide (R04144, EC 6.3.4.13). Catalysed by phosphoribosylamine---glycine ligase: purD (AMES_8949).
- 5'-Phosphoribosylglycinamide <=> 5'-Phosphoribosyl-N-formylglycinamide. 10-Formyltetrahydrofolate + 5'-Phosphoribosylglycinamide <=> Tetrahydrofolate + 5'-Phosphoribosyl-N-formylglycinamide (R04325, EC 2.1.2.2). Catalysed by phosphoribosylglycinamide formyltransferase 1: purN (AMES_0804).
- 5'-Phosphoribosyl-N-formylglycinamide <=> 2-(Formamido)-N1-(5'-phosphoribosyl)acetamidine. ATP + 5'-Phosphoribosyl-N-formylglycinamide + L-Glutamine + H2O <=> ADP + Orthophosphate + 2-(Formamido)-N1-(5'-phosphoribosyl)acetamidine + L-Glutamate (R04463, EC 6.3.5.3). Catalysed by phosphoribosylformylglycinamidine synthase subunit PurS: purL (AMES_8914); phosphoribosylformylglycinamidine synthase subunit PurQ / glutaminase: purL; phosphoribosylformylglycinamidine synthase subunit PurL: purL (AMES_8910).
- 2-(Formamido)-N1-(5'-phosphoribosyl)acetamidine <=> Aminoimidazole ribotide. ATP + 2-(Formamido)-N1-(5'-phosphoribosyl)acetamidine <=> ADP + Orthophosphate + Aminoimidazole ribotide (R04208, EC 6.3.3.1). Catalysed by phosphoribosylformylglycinamidine cyclo-ligase: purM (AMES_8897).
- Aminoimidazole ribotide <=> 5-Carboxyamino-1-(5-phospho-D-ribosyl)imidazole. ATP + Aminoimidazole ribotide + HCO3- <=> ADP + Orthophosphate + 5-Carboxyamino-1-(5-phospho-D-ribosyl)imidazole (R07404, EC 6.3.4.18). Catalysed by 5-(carboxyamino)imidazole ribonucleotide synthase: purK (AMES_0988).
- 5-Carboxyamino-1-(5-phospho-D-ribosyl)imidazole <=> 1-(5-Phospho-D-ribosyl)-5-amino-4-imidazolecarboxylate (R07405, EC 5.4.99.18). Catalysed by 5-(carboxyamino)imidazole ribonucleotide mutase: purE (AMES_0989).
- 1-(5-Phospho-D-ribosyl)-5-amino-4-imidazolecarboxylate <=> 1-(5'-Phosphoribosyl)-5-amino-4-(N-succinocarboxamide)-imidazole. ATP + 1-(5-Phospho-D-ribosyl)-5-amino-4-imidazolecarboxylate + L-Aspartate <=> ADP + Orthophosphate + 1-(5'-Phosphoribosyl)-5-amino-4-(N-succinocarboxamide)-imidazole (R04591, EC 6.3.2.6). Catalysed by phosphoribosylaminoimidazole-succinocarboxamide synthase: purC (AMES_2164), purC (AMES_8923).
- 1-(5'-Phosphoribosyl)-5-amino-4-(N-succinocarboxamide)-imidazole <=> 1-(5'-Phosphoribosyl)-5-amino-4-imidazolecarboxamide. 1-(5'-Phosphoribosyl)-5-amino-4-(N-succinocarboxamide)-imidazole <=> Fumarate + 1-(5'-Phosphoribosyl)-5-amino-4-imidazolecarboxamide (R04559, EC 4.3.2.2). Catalysed by adenylosuccinate lyase: purB (AMES_8930).
- 1-(5'-Phosphoribosyl)-5-amino-4-imidazolecarboxamide <=> 1-(5'-Phosphoribosyl)-5-formamido-4-imidazolecarboxamide. 10-Formyltetrahydrofolate + 1-(5'-Phosphoribosyl)-5-amino-4-imidazolecarboxamide <=> Tetrahydrofolate + 1-(5'-Phosphoribosyl)-5-formamido-4-imidazolecarboxamide (R04560, EC 2.1.2.3). Catalysed by phosphoribosylaminoimidazolecarboxamide formyltransferase / IMP cyclohydrolase: purH.
- (2S,3S)-3-Hydroxy-2-methylbutanoyl-CoA <=> 2-Methylacetoacetyl-CoA. (2S,3S)-3-Hydroxy-2-methylbutanoyl-CoA + NAD+ <=> 2-Methylacetoacetyl-CoA + NADH + H+ (R04203, EC 1.1.1.35). Catalysed by 3-hydroxyacyl-CoA dehydrogenase / enoyl-CoA hydratase / 3-hydroxybutyryl-CoA epimerase: fadB.
- (2S,3S)-3-Hydroxy-2-methylbutanoyl-CoA <=> 2-Methylbut-2-enoyl-CoA. (2S,3S)-3-Hydroxy-2-methylbutanoyl-CoA <=> 2-Methylbut-2-enoyl-CoA + H2O (R04204, EC 4.2.1.17). Catalysed by enoyl-CoA hydratase: paaG; 3-hydroxyacyl-CoA dehydrogenase / enoyl-CoA hydratase / 3-hydroxybutyryl-CoA epimerase: fadB.
- 2-Octaprenyl-6-methoxy-1,4-benzoquinone <=> 2-Octaprenyl-3-methyl-6-methoxy-1,4-benzoquinone. 2-Octaprenyl-6-methoxy-1,4-benzoquinone + S-Adenosyl-L-methionine <=> 2-Octaprenyl-3-methyl-6-methoxy-1,4-benzoquinone + S-Adenosyl-L-homocysteine (R04990). Catalysed by demethylmenaquinone methyltransferase / 2-methoxy-6-polyprenyl-1,4-benzoquinol methylase: ubiE.
- 27-O-Demethyl-25-O-desacetylrifamycin SV <=> 27-O-Demethylrifamycin SV. Acetyl-CoA + 27-O-Demethyl-25-O-desacetylrifamycin SV <=> CoA + 27-O-Demethylrifamycin SV (R06997). Catalysed by acetyltransferase: AMES_0645.
- 27-O-Demethylrifamycin SV <=> Rifamycin. S-Adenosyl-L-methionine + 27-O-Demethylrifamycin SV <=> S-Adenosyl-L-homocysteine + Rifamycin (R06998, EC 2.1.1.315). Catalysed by 27-O-demethylrifamycin SV methyltransferase: AMES_0648.
- Butanoyl-CoA <=> Crotonoyl-CoA. Butanoyl-CoA + NADP+ <=> Crotonoyl-CoA + NADPH + H+ (R09738, EC 1.3.1.86). Catalysed by crotonyl-CoA reductase: qor (AMES_1564).
- dTDP-6-deoxy-beta-L-talose <=> dTDP-L-rhamnose (R10279, EC 5.1.3.25). Catalysed by dTDP-L-rhamnose 4-epimerase: galE (AMES_5385), galE (AMES_8190).
- meso-2,3-Butanediol <=> (S)-Acetoin. meso-2,3-Butanediol + NAD+ <=> (S)-Acetoin + NADH + H+ (R10504, EC 1.1.1.-). Catalysed by (R,R)-butanediol dehydrogenase / meso-butanediol dehydrogenase / diacetyl reductase: AMES_7013.
- Very-long-chain acyl-CoA <=> Very-long-chain alpha-carboxyacyl-CoA. ATP + Very-long-chain acyl-CoA + HCO3- <=> ADP + Orthophosphate + Very-long-chain alpha-carboxyacyl-CoA (R13256, EC 6.4.1.-). Catalysed by acetyl-CoA/propionyl-CoA/long-chain acyl-CoA carboxylase, biotin carboxylase, biotin carboxyl carrier protein: AMES_0931; propionyl-CoA/long-chain acyl-CoA carboxylase carboxyl transferase subunit: AMES_0943; acyl-CoA carboxylase epsilon subunit: AMES_0941.
- Bilirubin <=> Biliverdin. Bilirubin + Oxidised coenzyme F420-(gamma-Glu)n <=> Biliverdin + Reduced coenzyme F420-(gamma-Glu)n (R12481, EC 1.3.98.-). Catalysed by F420H(2)-dependent biliverdin reductase: AMES_1487.
- Links Very-long-chain acyl-[acyl-carrier protein] and Very-long-chain trans-2-enoyl-[acyl-carrier protein]. Very-long-chain acyl-[acyl-carrier protein] + NAD+ <=> Very-long-chain trans-2-enoyl-[acyl-carrier protein] + NADH + H+ (R13265, EC 1.3.1.118). Catalysed by meromycolic acid enoyl-[acyl-carrier protein] reductase: AMES_4881.
- Trehalose monomycolate <=> Trehalose dimycolate + alpha,alpha-Trehalose. 2 Trehalose monomycolate <=> alpha,alpha-Trehalose + Trehalose dimycolate (R13277, EC 2.3.1.122). Catalysed by diacylglycerol O-acyltransferase / trehalose O-mycolyltransferase / mycolyltransferase Ag85: AMES_4430.
- UDP-glucose <=> D-Glucose 1-phosphate. UTP + D-Glucose 1-phosphate <=> Diphosphate + UDP-glucose (R00289, EC 2.7.7.9). Catalysed by UTP--glucose-1-phosphate uridylyltransferase: galU (AMES_8183).
- UDP-glucose <=> Amylose. UDP-glucose + Amylose <=> UDP + Amylose (R00292, EC 2.4.1.11). Catalysed by glycogen synthase: AMES_1634.
- D-Fructose <=> D-Fructose 6-phosphate. ATP + D-Fructose <=> ADP + D-Fructose 6-phosphate (R00760, EC 2.7.1.4). Catalysed by fructokinase: scrK (AMES_8298).
- Sucrose <=> D-Fructose. Sucrose + H2O <=> D-Fructose + D-Glucose (R00801, EC 3.2.1.20). Catalysed by alpha-glucosidase: malZ (AMES_3155), malZ (AMES_6721), malZ (AMES_6814).
- UDP-glucose <=> alpha,alpha'-Trehalose 6-phosphate. UDP-glucose + alpha-D-Glucose 6-phosphate <=> UDP + alpha,alpha'-Trehalose 6-phosphate (R02737, EC 2.4.1.15). Catalysed by trehalose 6-phosphate synthase: otsA (AMES_8538).
- Links UDP-glucose and UDP-6-sulfoquinovose. UDP-glucose + Sulfite <=> UDP-6-sulfoquinovose + H2O (R05775, EC 3.13.1.1). Catalysed by UDP-sulfoquinovose synthase: qdb (AMES_4921).
- UDP-glucose <=> UDP-3-ketoglucose. UDP-glucose + NAD+ <=> UDP-3-ketoglucose + NADH + H+ (R06594, EC 1.1.1.-). Catalysed by oxidoreductase: rifL (AMES_0626).
- UDP-3-ketoglucose <=> UDP-kanosamine. UDP-3-ketoglucose + L-Glutamate <=> UDP-kanosamine + 2-Oxoglutarate (R06586, EC 2.6.1.-). Catalysed by 3-amino-5-hydroxybenzoate synthase: rifK.
- UDP-kanosamine <=> Kanosamine (R06587). Catalysed by AHBA synthesis associated protein: rifM (AMES_0627).
- (S)-3-Methyl-2-oxopentanoic acid + Enzyme N6-(lipoyl)lysine <=> [Dihydrolipoyllysine-residue (2-methylpropanoyl)transferase] S-(2-methylbutanoyl)dihydrolipoyllysine + CO2 (R04225, EC 1.2.4.4). Catalysed by 2-oxoisovalerate dehydrogenase E1 component subunit alpha: pdhA (AMES_7459), pdhA (AMES_9079); 2-oxoisovalerate dehydrogenase E1 component subunit beta: pdhB (AMES_7458), pdhB (AMES_9080); 2-oxoisovalerate dehydrogenase E1 component: bkdA (AMES_7014).
- Prephytoene diphosphate <=> all-trans-Phytoene + Diphosphate (R07270, EC 2.5.1.32). Catalysed by 15-cis-phytoene synthase: crtB.
- Enzyme N6-(dihydrolipoyl)lysine + NAD+ <=> Enzyme N6-(lipoyl)lysine + NADH + H+ (R07618, EC 1.8.1.4). Catalysed by dihydrolipoyl dehydrogenase: pdhD.
- Long-chain acyl-[acyl-carrier protein] + NAD+ <=> Long-chain trans-2-enoyl-[acyl-carrier protein] + NADH + H+ (R13261, EC 1.3.1.118). Catalysed by meromycolic acid enoyl-[acyl-carrier protein] reductase: AMES_4881.

## Other genes on the map
- nos (AMES_4106): nitric-oxide synthase [K00491; EC 1.14.14.47]
- AMES_4978: lysine/ornithine N-monooxygenase [K10531; EC 1.14.13.195, 1.14.13.196]
- AMES_4427: type I polyketide synthase [K12437]
- AMES_6768: hypothetical protein [K21160]
- AMES_6767: enediyne biosynthesis protein [K21161]
- AMES_6766: ASPIC/UnbV domain-containing protein [K21162]
- AMES_6765: hypothetical protein [K21163]
- AMES_6764: cytochrome P450 [K21164]
- AMES_6763: hypothetical protein [K21165]
- AMES_6762: oxidoreductase [K21166]
- AMES_6760: wyosine base formation [K21167]

## Modules complete in this genome
- Valine/isoleucine biosynthesis, pyruvate => valine / 2-oxobutanoate => isoleucine (M00019)
- C10-C20 isoprenoid biosynthesis, bacteria (M00364)
- C10-C20 isoprenoid biosynthesis, archaea (M00365)
- Histidine biosynthesis, PRPP => histidine (M00026)
- Glyoxylate cycle (M00012)
- Pantothenate biosynthesis, valine/L-aspartate => pantothenate (M00119)
- Threonine biosynthesis, aspartate => homoserine => threonine (M00018)
- Heme biosynthesis, plants and bacteria, glutamate => heme (M00121)
- C5 isoprenoid biosynthesis, non-mevalonate pathway (M00096)
- Lycopene biosynthesis, geranylgeranyl-PP => lycopene (M00097)
- Leucine biosynthesis, 2-oxoisovalerate => 2-oxoisocaproate (M00432)
- 9-membered enediyne core biosynthesis, malonyl-CoA => 3-hydroxyhexadeca-4,6,8,10,12,14-hexaenoyl-ACP => 9-membered enediyne core (M00824)
- Siroheme biosynthesis, glutamyl-tRNA => siroheme (M00846)
- dTDP-L-Rha biosynthesis, Glc-1P => dTDP-L-Rha (M00793)
- Ornithine-ammonia cycle (M00978)
